Quorum sensing - Idiomarina sp. PL1-037
KEGG pathway idp02024
Organism: Idiomarina sp. PL1-037 (Prokaryotes > Bacteria > other Gammaproteobacteria > Idiomarina)
Genes are placed on KEGG's reference pathway by orthology. The organism may not use every step.
Class: Cellular Processes > Cellular community - prokaryotes

## Genes
hfq (U0358_01765): (GenBank) RNA chaperone Hfq [K03666]
U0358_08970: anthranilate synthase component 1 [K01657; EC 4.1.3.27]
U0358_08975: aminodeoxychorismate/anthranilate synthase component II [K01658; EC 4.1.3.27]
U0358_07065: 3-deoxy-7-phosphoheptulonate synthase class II [K01626; EC 2.5.1.54]
U0358_00710: response regulator [K07667]
U0358_08500: response regulator transcription factor [K07667]
fadD (U0358_09360): (GenBank) long-chain-fatty-acid--CoA ligase FadD [K01897; EC 6.2.1.3]
zur (U0358_09890): (GenBank) zinc uptake transcriptional repressor Zur [K09823]
ribD (U0358_09570): (GenBank) bifunctional diaminohydroxyphosphoribosylaminopyrimidine deaminase/5-amino-6-(5-phosphoribosylamino)uracil reductase RibD [K11752; EC 3.5.4.26, 1.1.1.193]
yidC (U0358_00300): (GenBank) membrane protein insertase YidC [K03217]
U0358_12960: S8 family serine peptidase [K14645; EC 3.4.21.-]
secE (U0358_01820): (GenBank) preprotein translocase subunit SecE [K03073]
secG (U0358_05040): (GenBank) preprotein translocase subunit SecG [K03075]
secY (U0358_09730): (GenBank) preprotein translocase subunit SecY [K03076]
yajC (U0358_10920): (GenBank) preprotein translocase subunit YajC [K03210]
secA (U0358_02340): (GenBank) preprotein translocase subunit SecA [K03070; EC 7.4.2.8]
ftsY (U0358_01280): (GenBank) signal recognition particle-docking protein FtsY [K03110]
secB (U0358_01325): (GenBank) protein-export chaperone SecB [K03071]
ffh (U0358_08835): (GenBank) signal recognition particle protein [K03106; EC 3.6.5.4]
